# Biosynthesis of unsaturated fatty acids - Cedecea neteri ND14a
KEGG pathway cen01040
Organism: Cedecea neteri ND14a (Prokaryotes > Bacteria > Enterobacteria > Cedecea)
The steps and any description are KEGG's general ones. This genome's genes are matched to them by orthology.
Class: Metabolism > Lipid metabolism

## Reactions
* Palmitoyl-CoA => Hexadecanoic acid. Palmitoyl-CoA + H2O <=> CoA + Hexadecanoic acid (R01274, EC 3.1.2.2, 3.1.2.20, 3.1.2.-). Catalysed by acyl-CoA thioesterase I: LH86_21175; acyl-CoA thioesterase II: LH86_10420; acyl-CoA thioesterase: LH86_17070.

## Compounds on the reference map, across all species
Palmitoyl-CoA; Arachidonate; Hexadecanoic acid; Stearoyl-CoA; Oleoyl-CoA; (9Z)-Octadecenoic acid; Oleoyl-[acyl-carrier protein]; Octadecanoic acid; Linoleate; Eicosanoyl-CoA; Linoleoyl-CoA; Arachidonyl-CoA; gamma-Linolenoyl-CoA; Dihomo-gamma-linolenate; 8,11,14-Eicosatrienoyl-CoA; Octadecanoyl-[acyl-carrier protein]; Hexadecanoyl-[acp]; Icosanoic acid; (6Z,9Z,12Z)-Octadecatrienoic acid; (9Z,12Z,15Z)-Octadecatrienoic acid; (5Z,8Z,11Z,14Z,17Z)-Icosapentaenoic acid; (4Z,7Z,10Z,13Z,16Z,19Z)-Docosahexaenoic acid; Docosanoic acid; Erucic acid; Tetracosanoic acid; (15Z)-Tetracosenoic acid; Linoleoyl-[acyl-carrier protein]; alpha-Linolenoyl-ACP; (9Z,12Z,15Z)-Octadecatrienoyl-CoA; (6Z,9Z,12Z,15Z)-Octadecatetraenoyl-CoA; (8Z,11Z,14Z,17Z)-Icosatetraenoyl-CoA; (5Z,8Z,11Z,14Z,17Z)-Icosapentaenoyl-CoA; (7Z,10Z,13Z,16Z,19Z)-Docosapentaenoyl-CoA; (9Z,12Z,15Z,18Z,21Z)-Tetracosapentaenoyl-CoA; (6Z,9Z,12Z,15Z,18Z,21Z)-Tetracosahexaenoyl-CoA; (4Z,7Z,10Z,13Z,16Z,19Z)-Docosahexaenoyl-CoA; (7Z,10Z,13Z,16Z)-Docosatetraenoyl-CoA; (9Z,12Z,15Z,18Z)-Tetracosatetraenoyl-CoA; (6Z,9Z,12Z,15Z,18Z)-Tetracosapentaenoyl-CoA; (4Z,7Z,10Z,13Z,16Z)-Docosapentaenoyl-CoA; (11Z,14Z,17Z)-Icosatrienoyl-CoA; (11Z,14Z)-Icosadienoyl-CoA; (7Z,10Z,13Z,16Z,19Z)-Docosapentaenoic acid; Icosatrienoic acid; Icosadienoic acid; Icosenoic acid; Adrenic acid; Docosanoyl-CoA; Tetracosanoyl-CoA; Icosenoyl-CoA; Docosenoyl-CoA; Tetracosenoyl-CoA; (13Z,16Z)-Docosadienoic acid; (13Z,16Z)-Docosadienoyl-CoA; Ximenoyl-CoA; Palmitoleoyl-CoA; Cerotoyl-CoA; Montanoyl-CoA; (6Z,9Z)-Octadecadienoyl-CoA; (8Z,11Z)-Icosadienoyl-CoA; (5Z,8Z,11Z)-Icosatrienoyl-CoA; (7Z,10Z,13Z)-Docosatrienoyl-CoA; Sapienoyl-CoA; cis-Vaccenoyl-CoA; Paullinoyl-CoA; (11Z,14Z,17Z,20Z,23Z)-Hexacosapentaenoyl-CoA; (13Z,16Z,19Z,22Z,25Z)-Octacosapentaenoyl-CoA; (8Z,11Z,14Z,17Z,20Z,23Z)-Hexacosahexaenoyl-CoA; (10Z,13Z,16Z,19Z,22Z,25Z)-Octacosahexaenoyl-CoA; (11Z,14Z,17Z,20Z)-Hexacosatetraenoyl-CoA; (13Z,16Z,19Z,22Z)-Octacosatetraenoyl-CoA; (8Z,11Z,14Z,17Z,20Z)-Hexacosapentaenoyl-CoA; (10Z,13Z,16Z,19Z,22Z)-Octacosapentaenoyl-CoA; (6Z,9Z)-Hexadecadienoyl-CoA
